A KEGG organism pathway
Organism: Segatella bryantii (Prokaryotes > Bacteria > Bacteroidota > Segatella)
Derived from the reference map by orthology, which does not show that the pathway is active here.
Only part of this genome's gene assignments is listed here. (part 1 of 2)

[Reaction sequence 1]
1. Pyruvate <=> (S)-2-Acetolactate. (S)-2-Acetolactate + CO2 <=> 2 Pyruvate (R00226, EC 2.2.1.6). Catalysed by acetolactate synthase I/II/III large subunit: ilvB (L6471_10350); acetolactate synthase I/III small subunit: ilvN (L6471_10345).
2. (S)-2-Acetolactate <=> 3-Hydroxy-3-methyl-2-oxobutanoic acid (R05071, EC 1.1.1.86). Catalysed by ketol-acid reductoisomerase: ilvC (L6471_10335).
3. 3-Hydroxy-3-methyl-2-oxobutanoic acid <=> (R)-2,3-Dihydroxy-3-methylbutanoate. (R)-2,3-Dihydroxy-3-methylbutanoate + NADP+ <=> 3-Hydroxy-3-methyl-2-oxobutanoic acid + NADPH + H+ (R04440, EC 1.1.1.86). Catalysed by ketol-acid reductoisomerase: ilvC.
- Alternative to steps 2-3: (S)-2-Acetolactate => (R)-2,3-Dihydroxy-3-methylbutanoate. (R)-2,3-Dihydroxy-3-methylbutanoate + NADP+ <=> (S)-2-Acetolactate + NADPH + H+ (R04439, EC 1.1.1.86). Catalysed by ketol-acid reductoisomerase: ilvC.
4. (R)-2,3-Dihydroxy-3-methylbutanoate <=> 3-Methyl-2-oxobutanoic acid. (R)-2,3-Dihydroxy-3-methylbutanoate <=> 3-Methyl-2-oxobutanoic acid + H2O (R04441, EC 4.2.1.9). Catalysed by dihydroxy-acid dehydratase: ilvD (L6471_10355).
5. 3-Methyl-2-oxobutanoic acid <=> L-Valine. L-Valine + 2-Oxoglutarate <=> 3-Methyl-2-oxobutanoic acid + L-Glutamate (R01214, EC 2.6.1.42). Catalysed by branched-chain amino acid aminotransferase: L6471_12215.
6. New starting compound: 2-Oxobutanoate <=> (S)-2-Aceto-2-hydroxybutanoate. Pyruvate + 2-Oxobutanoate <=> (S)-2-Aceto-2-hydroxybutanoate + CO2 (R08648, EC 2.2.1.6). Catalysed by acetolactate synthase I/II/III large subunit: ilvB; acetolactate synthase I/III small subunit: ilvN.
7. (S)-2-Aceto-2-hydroxybutanoate <=> (R)-3-Hydroxy-3-methyl-2-oxopentanoate (R05069, EC 1.1.1.86). Catalysed by ketol-acid reductoisomerase: ilvC.
8. (R)-3-Hydroxy-3-methyl-2-oxopentanoate <=> (R)-2,3-Dihydroxy-3-methylpentanoate. (R)-2,3-Dihydroxy-3-methylpentanoate + NADP+ <=> (R)-3-Hydroxy-3-methyl-2-oxopentanoate + NADPH + H+ (R05068, EC 1.1.1.86). Catalysed by ketol-acid reductoisomerase: ilvC.
9. (R)-2,3-Dihydroxy-3-methylpentanoate <=> (S)-3-Methyl-2-oxopentanoic acid. (R)-2,3-Dihydroxy-3-methylpentanoate <=> (S)-3-Methyl-2-oxopentanoic acid + H2O (R05070, EC 4.2.1.9). Catalysed by dihydroxy-acid dehydratase: ilvD.
10. (S)-3-Methyl-2-oxopentanoic acid <=> L-Isoleucine. L-Isoleucine + 2-Oxoglutarate <=> (S)-3-Methyl-2-oxopentanoic acid + L-Glutamate (R02199, EC 2.6.1.42). Catalysed by branched-chain amino acid aminotransferase: L6471_12215.

[Reaction sequence 2]
1. 5-Phospho-alpha-D-ribose 1-diphosphate <=> 1-(5-Phospho-D-ribosyl)-ATP. 1-(5-Phospho-D-ribosyl)-ATP + Diphosphate <=> ATP + 5-Phospho-alpha-D-ribose 1-diphosphate (R01071, EC 2.4.2.17). Catalysed by ATP phosphoribosyltransferase: hisG (L6471_09815).
2. 1-(5-Phospho-D-ribosyl)-ATP <=> Phosphoribosyl-AMP. 1-(5-Phospho-D-ribosyl)-ATP + H2O <=> Phosphoribosyl-AMP + Diphosphate (R04035, EC 3.6.1.31). Catalysed by phosphoribosyl-AMP cyclohydrolase / phosphoribosyl-ATP pyrophosphohydrolase: hisIE (L6471_07160).
3. Phosphoribosyl-AMP <=> 5-(5-Phospho-D-ribosylaminoformimino)-1-(5-phosphoribosyl)-imidazole-4-carboxamide. Phosphoribosyl-AMP + H2O <=> 5-(5-Phospho-D-ribosylaminoformimino)-1-(5-phosphoribosyl)-imidazole-4-carboxamide (R04037, EC 3.5.4.19). Catalysed by phosphoribosyl-AMP cyclohydrolase / phosphoribosyl-ATP pyrophosphohydrolase: hisIE.
4. 5-(5-Phospho-D-ribosylaminoformimino)-1-(5-phosphoribosyl)-imidazole-4-carboxamide <=> N-(5'-Phospho-D-1'-ribulosylformimino)-5-amino-1-(5''-phospho-D-ribosyl)-4-imidazolecarboxamide (R04640, EC 5.3.1.16). Catalysed by phosphoribosylformimino-5-aminoimidazole carboxamide ribotide isomerase: hisA (L6471_07170).
5. N-(5'-Phospho-D-1'-ribulosylformimino)-5-amino-1-(5''-phospho-D-ribosyl)-4-imidazolecarboxamide <=> D-erythro-1-(Imidazol-4-yl)glycerol 3-phosphate. N-(5'-Phospho-D-1'-ribulosylformimino)-5-amino-1-(5''-phospho-D-ribosyl)-4-imidazolecarboxamide + L-Glutamine <=> D-erythro-1-(Imidazol-4-yl)glycerol 3-phosphate + 1-(5'-Phosphoribosyl)-5-amino-4-imidazolecarboxamide + L-Glutamate (R04558, EC 4.3.2.10). Catalysed by imidazole glycerol-phosphate synthase subunit HisF: hisF (L6471_07165); imidazole glycerol-phosphate synthase subunit HisH: hisH (L6471_07175).
6. D-erythro-1-(Imidazol-4-yl)glycerol 3-phosphate <=> 3-(Imidazol-4-yl)-2-oxopropyl phosphate. D-erythro-1-(Imidazol-4-yl)glycerol 3-phosphate <=> 3-(Imidazol-4-yl)-2-oxopropyl phosphate + H2O (R03457, EC 4.2.1.19). Catalysed by imidazoleglycerol-phosphate dehydratase / histidinol-phosphatase: hisB (L6471_06995).
7. 3-(Imidazol-4-yl)-2-oxopropyl phosphate <=> L-Histidinol phosphate. L-Histidinol phosphate + 2-Oxoglutarate <=> 3-(Imidazol-4-yl)-2-oxopropyl phosphate + L-Glutamate (R03243, EC 2.6.1.9). Catalysed by histidinol-phosphate aminotransferase: L6471_08900, hisC (L6471_09825).
8. L-Histidinol phosphate <=> L-Histidinol. L-Histidinol phosphate + H2O <=> L-Histidinol + Orthophosphate (R03013, EC 3.1.3.15). Catalysed by imidazoleglycerol-phosphate dehydratase / histidinol-phosphatase: hisB.
9. L-Histidinol <=> L-Histidinal. L-Histidinol + NAD+ <=> L-Histidinal + NADH + H+ (R03012, EC 1.1.1.23). Catalysed by histidinol dehydrogenase: hisD (L6471_09820).
10. L-Histidinal <=> L-Histidine. L-Histidinal + H2O + NAD+ <=> L-Histidine + NADH + H+ (R01163, EC 1.1.1.23). Catalysed by histidinol dehydrogenase: hisD.

[Reaction sequence 3]
1. GTP <=> 2,5-Diamino-6-(5-phospho-D-ribosylamino)pyrimidin-4(3H)-one. GTP + 4 H2O <=> Formate + 2,5-Diamino-6-(5-phospho-D-ribosylamino)pyrimidin-4(3H)-one + 2 Orthophosphate (R00425, EC 3.5.4.25). Catalysed by 3,4-dihydroxy 2-butanone 4-phosphate synthase / GTP cyclohydrolase II: L6471_12740.
2. 2,5-Diamino-6-(5-phospho-D-ribosylamino)pyrimidin-4(3H)-one <=> 5-Amino-6-(5'-phosphoribosylamino)uracil. 2,5-Diamino-6-(5-phospho-D-ribosylamino)pyrimidin-4(3H)-one + H2O <=> 5-Amino-6-(5'-phosphoribosylamino)uracil + Ammonia (R03459, EC 3.5.4.26). Catalysed by diaminohydroxyphosphoribosylaminopyrimidine deaminase / 5-amino-6-(5-phosphoribosylamino)uracil reductase: ribD (L6471_04755).
3. 5-Amino-6-(5'-phosphoribosylamino)uracil <=> 5-Amino-6-(5'-phospho-D-ribitylamino)uracil. 5-Amino-6-(5'-phospho-D-ribitylamino)uracil + NADP+ <=> 5-Amino-6-(5'-phosphoribosylamino)uracil + NADPH + H+ (R03458, EC 1.1.1.193). Catalysed by diaminohydroxyphosphoribosylaminopyrimidine deaminase / 5-amino-6-(5-phosphoribosylamino)uracil reductase: ribD.
4. 5-Amino-6-(5'-phospho-D-ribitylamino)uracil <=> 5-Amino-6-(1-D-ribitylamino)uracil. 5-Amino-6-(5'-phospho-D-ribitylamino)uracil + H2O <=> 5-Amino-6-(1-D-ribitylamino)uracil + Orthophosphate (R07280, EC 3.1.3.104). Catalysed by 5-amino-6-(5-phospho-D-ribitylamino)uracil phosphatase: L6471_04235, L6471_08535.
5. New starting compound: D-Ribulose 5-phosphate <=> L-3,4-Dihydroxybutan-2-one 4-phosphate. D-Ribulose 5-phosphate <=> L-3,4-Dihydroxybutan-2-one 4-phosphate + Formate (R07281, EC 4.1.99.12). Catalysed by 3,4-dihydroxy 2-butanone 4-phosphate synthase / GTP cyclohydrolase II: L6471_12740.
6. 5-Amino-6-(1-D-ribitylamino)uracil + L-3,4-Dihydroxybutan-2-one 4-phosphate <=> 6,7-Dimethyl-8-(D-ribityl)lumazine. 5-Amino-6-(1-D-ribitylamino)uracil + L-3,4-Dihydroxybutan-2-one 4-phosphate <=> 6,7-Dimethyl-8-(D-ribityl)lumazine + 2 H2O + Orthophosphate (R04457, EC 2.5.1.78). Catalysed by 6,7-dimethyl-8-ribityllumazine synthase: ribH (L6471_05840).
7. 6,7-Dimethyl-8-(D-ribityl)lumazine <=> Riboflavin. 2 6,7-Dimethyl-8-(D-ribityl)lumazine <=> Riboflavin + 5-Amino-6-(1-D-ribitylamino)uracil (R00066, EC 2.5.1.9). Catalysed by riboflavin synthase: L6471_08360.
8. Riboflavin <=> FMN. ATP + Riboflavin <=> ADP + FMN (R00549, EC 2.7.1.26). Catalysed by riboflavin kinase / FMN adenylyltransferase: L6471_13720.
9. FMN <=> FAD. ATP + FMN <=> Diphosphate + FAD (R00161, EC 2.7.7.2). Catalysed by riboflavin kinase / FMN adenylyltransferase: L6471_13720.

[Reaction sequence 4]
1. L-Aspartate <=> 4-Phospho-L-aspartate. ATP + L-Aspartate <=> ADP + 4-Phospho-L-aspartate (R00480, EC 2.7.2.4). Catalysed by aspartate kinase: L6471_07150; bifunctional aspartokinase / homoserine dehydrogenase 1: thrA (L6471_09990).
2. 4-Phospho-L-aspartate <=> L-Aspartate 4-semialdehyde. L-Aspartate 4-semialdehyde + Orthophosphate + NADP+ <=> 4-Phospho-L-aspartate + NADPH + H+ (R02291, EC 1.2.1.11). Catalysed by aspartate-semialdehyde dehydrogenase: L6471_12000.
3. L-Aspartate 4-semialdehyde <=> (2S,4S)-4-Hydroxy-2,3,4,5-tetrahydrodipicolinate. L-Aspartate 4-semialdehyde + Pyruvate <=> (2S,4S)-4-Hydroxy-2,3,4,5-tetrahydrodipicolinate + H2O (R10147, EC 4.3.3.7). Catalysed by 4-hydroxy-tetrahydrodipicolinate synthase: dapA (L6471_07725).
4. (2S,4S)-4-Hydroxy-2,3,4,5-tetrahydrodipicolinate <=> 2,3,4,5-Tetrahydrodipicolinate. 2,3,4,5-Tetrahydrodipicolinate + NAD+ + H2O <=> (2S,4S)-4-Hydroxy-2,3,4,5-tetrahydrodipicolinate + NADH + H+ (R04198, EC 1.17.1.8). Catalysed by 4-hydroxy-tetrahydrodipicolinate reductase: dapB (L6471_13960). Alternatively: 2,3,4,5-Tetrahydrodipicolinate + NADP+ + H2O <=> (2S,4S)-4-Hydroxy-2,3,4,5-tetrahydrodipicolinate + NADPH + H+ (R04199, EC 1.17.1.8). Catalysed by 4-hydroxy-tetrahydrodipicolinate reductase: dapB.
5. 2,3,4,5-Tetrahydrodipicolinate <=> LL-2,6-Diaminoheptanedioate. LL-2,6-Diaminoheptanedioate + 2-Oxoglutarate <=> 2,3,4,5-Tetrahydrodipicolinate + L-Glutamate + H2O (R07613, EC 2.6.1.83). Catalysed by LL-diaminopimelate aminotransferase: L6471_05135, L6471_10415.
6. LL-2,6-Diaminoheptanedioate <=> meso-2,6-Diaminoheptanedioate (R02735, EC 5.1.1.7). Catalysed by diaminopimelate epimerase: dapF (L6471_05140).
7. meso-2,6-Diaminoheptanedioate <=> L-Lysine. meso-2,6-Diaminoheptanedioate <=> L-Lysine + CO2 (R00451, EC 4.1.1.20). Catalysed by diaminopimelate decarboxylase: lysA (L6471_07145).

[Reaction sequence 5]
1. L-Glutamyl-tRNA(Glu) <=> (S)-4-Amino-5-oxopentanoate. L-Glutamyl-tRNA(Glu) + NADPH + H+ <=> (S)-4-Amino-5-oxopentanoate + tRNA(Glu) + NADP+ (R04109, EC 1.2.1.70). Catalysed by glutamyl-tRNA reductase: hemA (L6471_00910).
2. (S)-4-Amino-5-oxopentanoate <=> 5-Aminolevulinate. 5-Aminolevulinate <=> (S)-4-Amino-5-oxopentanoate (R02272, EC 5.4.3.8). Catalysed by glutamate-1-semialdehyde 2,1-aminomutase: hemL (L6471_00890).
3. 5-Aminolevulinate <=> Porphobilinogen. 2 5-Aminolevulinate <=> Porphobilinogen + 2 H2O (R00036, EC 4.2.1.24). Catalysed by porphobilinogen synthase: hemB (L6471_00895).
4. Porphobilinogen <=> Hydroxymethylbilane. 4 Porphobilinogen + H2O <=> Hydroxymethylbilane + 4 Ammonia (R00084, EC 2.5.1.61). Catalysed by hydroxymethylbilane synthase: hemC (L6471_00905).
5. Hydroxymethylbilane <=> Uroporphyrinogen III. Hydroxymethylbilane <=> Uroporphyrinogen III + H2O (R03165, EC 4.2.1.75). Catalysed by uroporphyrinogen-III synthase: L6471_00900, L6471_04615.
6. Uroporphyrinogen III <=> Precorrin 2. 2 S-Adenosyl-L-methionine + Uroporphyrinogen III <=> 2 S-Adenosyl-L-homocysteine + Precorrin 2 (R03194, EC 2.1.1.107). Catalysed by uroporphyrin-III C-methyltransferase / precorrin-2 dehydrogenase / sirohydrochlorin ferrochelatase: cobA (L6471_03455).
7. Precorrin 2 <=> Sirohydrochlorin. Precorrin 2 + NAD+ <=> Sirohydrochlorin + NADH + H+ (R03947, EC 1.3.1.76). Catalysed by uroporphyrin-III C-methyltransferase / precorrin-2 dehydrogenase / sirohydrochlorin ferrochelatase: cobA; precorrin-2 dehydrogenase: L6471_03460.
8. Sirohydrochlorin <=> Siroheme. Siroheme + 2 H+ <=> Fe2+ + Sirohydrochlorin (R02864, EC 4.99.1.4). Catalysed by uroporphyrin-III C-methyltransferase / precorrin-2 dehydrogenase / sirohydrochlorin ferrochelatase: cobA.

[Reaction sequence 6]
1. Chorismate <=> Anthranilate. Chorismate + Ammonia <=> Anthranilate + Pyruvate + H2O (R00985, EC 4.1.3.27). Catalysed by anthranilate synthase component I: L6471_06220; anthranilate synthase component II: L6471_06225. Alternatively: Chorismate + L-Glutamine <=> Anthranilate + Pyruvate + L-Glutamate (R00986, EC 4.1.3.27). Catalysed by anthranilate synthase component I: L6471_06220; anthranilate synthase component II: L6471_06225.
2. Anthranilate <=> N-(5-Phospho-D-ribosyl)anthranilate. N-(5-Phospho-D-ribosyl)anthranilate + Diphosphate <=> Anthranilate + 5-Phospho-alpha-D-ribose 1-diphosphate (R01073, EC 2.4.2.18). Catalysed by anthranilate phosphoribosyltransferase: trpD (L6471_06195).
3. N-(5-Phospho-D-ribosyl)anthranilate <=> 1-(2-Carboxyphenylamino)-1-deoxy-D-ribulose 5-phosphate (R03509, EC 5.3.1.24). Catalysed by phosphoribosylanthranilate isomerase: L6471_06205.
4. 1-(2-Carboxyphenylamino)-1-deoxy-D-ribulose 5-phosphate <=> Indoleglycerol phosphate. 1-(2-Carboxyphenylamino)-1-deoxy-D-ribulose 5-phosphate <=> Indoleglycerol phosphate + CO2 + H2O (R03508, EC 4.1.1.48). Catalysed by indole-3-glycerol phosphate synthase: trpC (L6471_06200).
5. Indoleglycerol phosphate <=> L-Tryptophan. L-Serine + Indoleglycerol phosphate <=> L-Tryptophan + D-Glyceraldehyde 3-phosphate + H2O (R02722, EC 4.2.1.20). Catalysed by tryptophan synthase alpha chain: trpA (L6471_06210); tryptophan synthase beta chain: trpB (L6471_06215); tryptophan synthase beta chain: L6471_10735.

[Reaction sequence 7]
1. 3-Methyl-2-oxobutanoic acid + Acetyl-CoA <=> alpha-Isopropylmalate. alpha-Isopropylmalate + CoA <=> Acetyl-CoA + 3-Methyl-2-oxobutanoic acid + H2O (R01213, EC 2.3.3.13). Catalysed by 2-isopropylmalate synthase: L6471_08215.
2. alpha-Isopropylmalate <=> (2R,3S)-3-Isopropylmalate. alpha-Isopropylmalate <=> 2-Isopropylmaleate + H2O (R03968, EC 4.2.1.33). Catalysed by 3-isopropylmalate/(R)-2-methylmalate dehydratase large subunit: leuC (L6471_08220); 3-isopropylmalate/(R)-2-methylmalate dehydratase small subunit: leuD (L6471_08225). Then: (2R,3S)-3-Isopropylmalate <=> 2-Isopropylmaleate + H2O (R04001, EC 4.2.1.33). Catalysed by 3-isopropylmalate/(R)-2-methylmalate dehydratase large subunit: leuC; 3-isopropylmalate/(R)-2-methylmalate dehydratase small subunit: leuD.
3. (2R,3S)-3-Isopropylmalate => 4-Methyl-2-oxopentanoate. (2R,3S)-3-Isopropylmalate + NAD+ <=> (2S)-2-Isopropyl-3-oxosuccinate + NADH + H+ (R04426, EC 1.1.1.85). Catalysed by 3-isopropylmalate dehydrogenase: leuB (L6471_08235). Then: 4-Methyl-2-oxopentanoate + CO2 <=> (2S)-2-Isopropyl-3-oxosuccinate (R01652). Non-enzymatic.

[Reaction sequence 8]
1. D-Glucose 1-phosphate <=> dTDP-glucose. dTTP + D-Glucose 1-phosphate <=> Diphosphate + dTDP-glucose (R02328, EC 2.7.7.24). Catalysed by glucose-1-phosphate thymidylyltransferase: rfbA (L6471_04185), rfbA (L6471_06430).
2. dTDP-glucose <=> dTDP-4-oxo-6-deoxy-D-glucose. dTDP-glucose <=> dTDP-4-oxo-6-deoxy-D-glucose + H2O (R06513, EC 4.2.1.46). Catalysed by dTDP-glucose 4,6-dehydratase: L6471_04160.
3. dTDP-4-oxo-6-deoxy-D-glucose <=> dTDP-4-dehydro-beta-L-rhamnose (R06514, EC 5.1.3.13). Catalysed by dTDP-4-dehydrorhamnose 3,5-epimerase: rfbC (L6471_04165).
4. dTDP-4-dehydro-beta-L-rhamnose <=> dTDP-L-rhamnose. dTDP-L-rhamnose + NADP+ <=> dTDP-4-dehydro-beta-L-rhamnose + NADPH + H+ (R02777, EC 1.1.1.133). Catalysed by dTDP-4-dehydrorhamnose reductase: rfbD (L6471_06235).

[Reaction sequence 9]
1. L-Serine <=> O-Acetyl-L-serine. L-Serine + Acetyl-CoA <=> O-Acetyl-L-serine + CoA (R00586, EC 2.3.1.30). Catalysed by serine O-acetyltransferase: L6471_05775.
2. O-Acetyl-L-serine + Hydrogen sulfide <=> L-Cysteine. O-Acetyl-L-serine + Hydrogen sulfide <=> L-Cysteine + Acetate (R00897, EC 2.5.1.47). Catalysed by cysteine synthase: cysK (L6471_03775), cysK (L6471_11705).

[Reaction sequence 10 (genes listed for only part of it)]
1. L-Glutamate <=> L-Glutamyl-tRNA(Glu). tRNA(Glu) + L-Glutamate + ATP <=> L-Glutamyl-tRNA(Glu) + Diphosphate + AMP (R05578, EC 6.1.1.17). Catalysed by glutamyl-tRNA synthetase: gltX (L6471_13140).
2. L-Glutamyl-tRNA(Glu) <=> (S)-4-Amino-5-oxopentanoate. Reaction R04109 (hemA), as in step 1 of reaction sequence 5.
3. (S)-4-Amino-5-oxopentanoate <=> 5-Aminolevulinate. Reaction R02272 (hemL), as in step 2 of reaction sequence 5.
4. 5-Aminolevulinate <=> Porphobilinogen. Reaction R00036 (hemB), as in step 3 of reaction sequence 5.
5. Porphobilinogen <=> Hydroxymethylbilane. Reaction R00084 (hemC), as in step 4 of reaction sequence 5.
6. Hydroxymethylbilane <=> Uroporphyrinogen III. Reaction R03165 (L6471_00900, L6471_04615), as in step 5 of reaction sequence 5.
7. Uroporphyrinogen III <=> Coproporphyrinogen III. Uroporphyrinogen III <=> Coproporphyrinogen III + 4 CO2 (R03197, EC 4.1.1.37). Catalysed by uroporphyrinogen decarboxylase: hemE (L6471_00915).
8. Coproporphyrinogen III <=> Protoporphyrinogen IX. Coproporphyrinogen III + 2 S-Adenosyl-L-methionine <=> Protoporphyrinogen IX + 2 CO2 + 2 L-Methionine + 2 5'-Deoxyadenosine (R06895, EC 1.3.98.3). Catalysed by oxygen-independent coproporphyrinogen III oxidase: hemN (L6471_00330).
9. Protoporphyrinogen IX <=> Protoporphyrin. Protoporphyrinogen IX + 3 Oxygen <=> Protoporphyrin + 3 Hydrogen peroxide (R03222, EC 1.3.3.4). Catalysed by protoporphyrinogen/coproporphyrinogen III oxidase: hemG (L6471_00325).
10. Protoporphyrin <=> Heme. Reaction R00310.

[Reaction sequence 11 (genes listed for only part of it)]
1. D-Glyceraldehyde 3-phosphate + Pyruvate <=> 1-Deoxy-D-xylulose 5-phosphate. Pyruvate + D-Glyceraldehyde 3-phosphate <=> 1-Deoxy-D-xylulose 5-phosphate + CO2 (R05636, EC 2.2.1.7). Catalysed by 1-deoxy-D-xylulose-5-phosphate synthase: L6471_04855, dxs (L6471_11665).
2. 1-Deoxy-D-xylulose 5-phosphate <=> 2-C-Methyl-D-erythritol 4-phosphate. 2-C-Methyl-D-erythritol 4-phosphate + NADP+ <=> 1-Deoxy-D-xylulose 5-phosphate + NADPH + H+ (R05688, EC 1.1.1.267). Catalysed by 1-deoxy-D-xylulose-5-phosphate reductoisomerase: L6471_05180.
3. 2-C-Methyl-D-erythritol 4-phosphate <=> 4-(Cytidine 5'-diphospho)-2-C-methyl-D-erythritol. 2-C-Methyl-D-erythritol 4-phosphate + CTP <=> 4-(Cytidine 5'-diphospho)-2-C-methyl-D-erythritol + Diphosphate (R05633, EC 2.7.7.60). Catalysed by 2-C-methyl-D-erythritol 4-phosphate cytidylyltransferase: L6471_05280, L6471_05365, L6471_06325.
4. 4-(Cytidine 5'-diphospho)-2-C-methyl-D-erythritol <=> 2-Phospho-4-(cytidine 5'-diphospho)-2-C-methyl-D-erythritol. 4-(Cytidine 5'-diphospho)-2-C-methyl-D-erythritol + ATP <=> 2-Phospho-4-(cytidine 5'-diphospho)-2-C-methyl-D-erythritol + ADP (R05634, EC 2.7.1.148). Catalysed by 4-diphosphocytidyl-2-C-methyl-D-erythritol kinase: ispE (L6471_09635).
5. 2-Phospho-4-(cytidine 5'-diphospho)-2-C-methyl-D-erythritol <=> 2-C-Methyl-D-erythritol 2,4-cyclodiphosphate. 2-Phospho-4-(cytidine 5'-diphospho)-2-C-methyl-D-erythritol <=> 2-C-Methyl-D-erythritol 2,4-cyclodiphosphate + CMP (R05637, EC 4.6.1.12). Catalysed by 2-C-methyl-D-erythritol 2,4-cyclodiphosphate synthase: ispF (L6471_05340).
6. 2-C-Methyl-D-erythritol 2,4-cyclodiphosphate <=> 1-Hydroxy-2-methyl-2-butenyl 4-diphosphate. 2-C-Methyl-D-erythritol 2,4-cyclodiphosphate + 2 Reduced ferredoxin <=> 1-Hydroxy-2-methyl-2-butenyl 4-diphosphate + H2O + 2 Oxidized ferredoxin (R08689, EC 1.17.7.1). Catalysed by (E)-4-hydroxy-3-methylbut-2-enyl-diphosphate synthase: L6471_04325. Alternatively: 1-Hydroxy-2-methyl-2-butenyl 4-diphosphate + H2O + Oxidized flavodoxin <=> 2-C-Methyl-D-erythritol 2,4-cyclodiphosphate + Reduced flavodoxin (R10859, EC 1.17.7.3). Catalysed by (E)-4-hydroxy-3-methylbut-2-enyl-diphosphate synthase: L6471_04325.
7. 1-Hydroxy-2-methyl-2-butenyl 4-diphosphate <=> Isopentenyl diphosphate. 1-Hydroxy-2-methyl-2-butenyl 4-diphosphate + 2 Reduced ferredoxin + 2 H+ <=> Isopentenyl diphosphate + 2 Oxidized ferredoxin + H2O (R05884, EC 1.17.7.4). Catalysed by 4-hydroxy-3-methylbut-2-en-1-yl diphosphate reductase: L6471_12350.
8. Isopentenyl diphosphate <=> Dimethylallyl diphosphate. Reaction R01123.

[Reaction sequence 12 (genes listed for only part of it)]
1. Chorismate <=> Isochorismate (R01717, EC 5.4.4.2). Catalysed by isochorismate synthase: L6471_11155.
2. Isochorismate <=> 2-Succinyl-5-enolpyruvyl-6-hydroxy-3-cyclohexene-1-carboxylate. Isochorismate + 2-Oxoglutarate <=> 2-Succinyl-5-enolpyruvyl-6-hydroxy-3-cyclohexene-1-carboxylate + CO2 (R08165, EC 2.2.1.9). Catalysed by 2-succinyl-5-enolpyruvyl-6-hydroxy-3-cyclohexene-1-carboxylate synthase: L6471_04110, menD (L6471_11150).
3. 2-Succinyl-5-enolpyruvyl-6-hydroxy-3-cyclohexene-1-carboxylate <=> (1R,6R)-6-Hydroxy-2-succinylcyclohexa-2,4-diene-1-carboxylate. Reaction R08166.
4. (1R,6R)-6-Hydroxy-2-succinylcyclohexa-2,4-diene-1-carboxylate <=> 2-Succinylbenzoate. Reaction R04031.
5. 2-Succinylbenzoate <=> 2-Succinylbenzoyl-CoA. ATP + 2-Succinylbenzoate + CoA <=> AMP + Diphosphate + 2-Succinylbenzoyl-CoA (R04030, EC 6.2.1.26). Catalysed by o-succinylbenzoate---CoA ligase: L6471_11135.
6. 2-Succinylbenzoyl-CoA <=> 1,4-Dihydroxy-2-naphthoyl-CoA. 2-Succinylbenzoyl-CoA <=> 1,4-Dihydroxy-2-naphthoyl-CoA + H2O (R07263, EC 4.1.3.36). Catalysed by naphthoate synthase: menB (L6471_11145).
7. 1,4-Dihydroxy-2-naphthoyl-CoA <=> 1,4-Dihydroxy-2-naphthoate. Reaction R07262.
8. 1,4-Dihydroxy-2-naphthoate + all-trans-Polyprenyl diphosphate <=> Demethylmenaquinol. all-trans-Polyprenyl diphosphate + 1,4-Dihydroxy-2-naphthoate <=> Demethylmenaquinol + Diphosphate + CO2 (R10757, EC 2.5.1.74). Catalysed by 1,4-dihydroxy-2-naphthoate polyprenyltransferase: menA (L6471_08370).
9. Demethylmenaquinol <=> Menaquinol. Demethylmenaquinol + S-Adenosyl-L-methionine <=> Menaquinol + S-Adenosyl-L-homocysteine (R09736, EC 2.1.1.163). Catalysed by demethylmenaquinone methyltransferase / 2-methoxy-6-polyprenyl-1,4-benzoquinol methylase: ubiE (L6471_06845).

[Reaction sequence 13 (genes listed for only part of it)]
1. Phosphoenolpyruvate + D-Erythrose 4-phosphate <=> 2-Dehydro-3-deoxy-D-arabino-heptonate 7-phosphate. Reaction R01826.
2. 2-Dehydro-3-deoxy-D-arabino-heptonate 7-phosphate <=> 3-Dehydroquinate. 2-Dehydro-3-deoxy-D-arabino-heptonate 7-phosphate <=> 3-Dehydroquinate + Orthophosphate (R03083, EC 4.2.3.4). Catalysed by 3-dehydroquinate synthase: aroB (L6471_11130).
3. 3-Dehydroquinate <=> 3-Dehydroshikimate. 3-Dehydroquinate <=> 3-Dehydroshikimate + H2O (R03084, EC 4.2.1.10). Catalysed by 3-dehydroquinate dehydratase II: aroQ (L6471_04595).
4. 3-Dehydroshikimate <=> Shikimate. Reaction R02413.
5. Shikimate <=> Shikimate 3-phosphate. ATP + Shikimate <=> ADP + Shikimate 3-phosphate (R02412, EC 2.7.1.71). Catalysed by shikimate kinase: L6471_13690.
6. Shikimate 3-phosphate <=> 5-O-(1-Carboxyvinyl)-3-phosphoshikimate. Phosphoenolpyruvate + Shikimate 3-phosphate <=> Orthophosphate + 5-O-(1-Carboxyvinyl)-3-phosphoshikimate (R03460, EC 2.5.1.19). Catalysed by 3-phosphoshikimate 1-carboxyvinyltransferase: L6471_12580.
7. 5-O-(1-Carboxyvinyl)-3-phosphoshikimate <=> Chorismate. 5-O-(1-Carboxyvinyl)-3-phosphoshikimate <=> Chorismate + Orthophosphate (R01714, EC 4.2.3.5). Catalysed by chorismate synthase: aroC (L6471_10515).

[Reaction sequence 14 (genes listed for only part of it)]
1. L-Aspartate <=> 4-Phospho-L-aspartate. Reaction R00480 (L6471_07150, thrA), as in step 1 of reaction sequence 4.
2. 4-Phospho-L-aspartate <=> L-Aspartate 4-semialdehyde. Reaction R02291 (L6471_12000), as in step 2 of reaction sequence 4.
3. L-Aspartate 4-semialdehyde <=> L-Homoserine. L-Homoserine + NAD+ <=> L-Aspartate 4-semialdehyde + NADH + H+ (R01773, EC 1.1.1.3). Catalysed by bifunctional aspartokinase / homoserine dehydrogenase 1: thrA. Alternatively: L-Homoserine + NADP+ <=> L-Aspartate 4-semialdehyde + NADPH + H+ (R01775, EC 1.1.1.3). Catalysed by bifunctional aspartokinase / homoserine dehydrogenase 1: thrA.
4. L-Homoserine <=> O-Phospho-L-homoserine. Reaction R01771.
5. O-Phospho-L-homoserine <=> L-Threonine. O-Phospho-L-homoserine + H2O <=> L-Threonine + Orthophosphate (R01466, EC 4.2.3.1). Catalysed by threonine synthase: thrC (L6471_10000).

[Reaction sequence 15 (genes listed for only part of it)]
1. Acetyl-CoA + Oxaloacetate <=> Citrate. Citrate + CoA <=> Acetyl-CoA + H2O + Oxaloacetate (R00351, EC 2.3.3.1, 2.3.3.5). Catalysed by citrate synthase: L6471_10165.
2. Citrate <=> cis-Aconitate. Citrate <=> cis-Aconitate + H2O (R01325, EC 4.2.1.3). Catalysed by aconitate hydratase: L6471_10170.
3. cis-Aconitate <=> Isocitrate. Isocitrate <=> cis-Aconitate + H2O (R01900, EC 4.2.1.3). Catalysed by aconitate hydratase: L6471_10170.
4. Isocitrate <=> Glyoxylate. Reaction R00479.
5. Acetyl-CoA + Glyoxylate => (S)-Malate. Reaction R00472 or R00473 then R10612.
6. (S)-Malate <=> Oxaloacetate. (S)-Malate + NAD+ <=> Oxaloacetate + NADH + H+ (R00342, EC 1.1.1.37). Catalysed by malate dehydrogenase: L6471_13115.

[Reaction sequence 16 (genes listed for only part of it)]
1. L-Valine <=> 3-Methyl-2-oxobutanoic acid. Reaction R01214 (L6471_12215), as in step 5 of reaction sequence 1.
2. 3-Methyl-2-oxobutanoic acid <=> 2-Dehydropantoate. 5,10-Methylenetetrahydrofolate + 3-Methyl-2-oxobutanoic acid + H2O <=> Tetrahydrofolate + 2-Dehydropantoate (R01226, EC 2.1.2.11). Catalysed by 3-methyl-2-oxobutanoate hydroxymethyltransferase: panB (L6471_09675).
3. 2-Dehydropantoate <=> (R)-Pantoate. Reaction R02472.
4. New starting compound: L-Aspartate <=> beta-Alanine. L-Aspartate <=> beta-Alanine + CO2 (R00489, EC 4.1.1.11). Catalysed by aspartate 1-decarboxylase: L6471_08135.
5. (R)-Pantoate + beta-Alanine <=> Pantothenate. ATP + (R)-Pantoate + beta-Alanine <=> AMP + Diphosphate + Pantothenate (R02473, EC 6.3.2.1). Catalysed by pantoate--beta-alanine ligase: panC (L6471_08130).

[Reaction sequence 17 (genes listed for only part of it)]
1. Ammonia <=> L-Glutamine. ATP + L-Glutamate + Ammonia <=> ADP + Orthophosphate + L-Glutamine (R00253, EC 6.3.1.2). Catalysed by glutamine synthetase: L6471_05055, L6471_05125.
2. L-Glutamine <=> Carbamoyl phosphate. 2 ATP + L-Glutamine + HCO3- + H2O <=> 2 ADP + Orthophosphate + L-Glutamate + Carbamoyl phosphate (R00575, EC 6.3.5.5). Catalysed by carbamoyl-phosphate synthase large subunit: carB (L6471_01495), carB (L6471_07765); carbamoyl-phosphate synthase small subunit: carA (L6471_07760).
3. Carbamoyl phosphate <=> L-Citrulline. Reaction R01398.
4. L-Citrulline <=> N-(L-Arginino)succinate. ATP + L-Citrulline + L-Aspartate <=> AMP + Diphosphate + N-(L-Arginino)succinate (R01954, EC 6.3.4.5). Catalysed by argininosuccinate synthase: L6471_13240.
5. N-(L-Arginino)succinate <=> L-Arginine. N-(L-Arginino)succinate <=> Fumarate + L-Arginine (R01086, EC 4.3.2.1). Catalysed by argininosuccinate lyase: argH (L6471_04725).
6. L-Arginine <=> CO2 + Ammonia. Reaction R13308.

[Reaction sequence 18]
1. Chorismate <=> Prephenate (R01715, EC 5.4.99.5). Catalysed by chorismate mutase: L6471_10410.
2. Prephenate <=> Phenylpyruvate. Prephenate <=> Phenylpyruvate + H2O + CO2 (R01373, EC 4.2.1.51, 4.2.1.91). Catalysed by cyclohexadienyl dehydratase: L6471_02360; prephenate dehydratase: L6471_10420.
3. Phenylpyruvate <=> L-Phenylalanine. L-Phenylalanine + 2-Oxoglutarate <=> Phenylpyruvate + L-Glutamate (R00694, EC 2.6.1.1, 2.6.1.9). Catalysed by aspartate aminotransferase: L6471_09935, L6471_12745; histidinol-phosphate aminotransferase: L6471_08900, hisC.

[Reaction sequence 19]
1. Dimethylallyl diphosphate + Isopentenyl diphosphate <=> Geranyl diphosphate. Dimethylallyl diphosphate + Isopentenyl diphosphate <=> Diphosphate + Geranyl diphosphate (R01658, EC 2.5.1.1). Catalysed by geranylgeranyl diphosphate synthase, type II: L6471_12330.
2. Geranyl diphosphate + Isopentenyl diphosphate <=> trans,trans-Farnesyl diphosphate. Geranyl diphosphate + Isopentenyl diphosphate <=> Diphosphate + trans,trans-Farnesyl diphosphate (R02003, EC 2.5.1.10). Catalysed by geranylgeranyl diphosphate synthase, type II: L6471_12330.

The pathway described above: Biosynthesis of secondary metabolites - Segatella bryantii
KEGG pathway pby01110
Class: Pathway map
